28037.232 (emmamglass/PATHGENN): Transport
Organism: Streptococcus mitis
36 reactions.
The model file names no subsystems; reactions are grouped by the subsystem or pathway that their identifiers have in BiGG, VMH, KEGG or MetaCyc, so a group may be only a fragment of its pathway.

reaction | equation | compartment | EC | gene rule | PMID
calcium (Ca+2) transport via diffusion (extracellular to periplasm) | Ca2+ [extracellular] -> Ca2+ [cytosol] | several | - | - | -
Vitamin B6 Transport (Plasma Membrane) | Pyridoxol [extracellular] -> Pyridoxol [cytosol] | several | - | - | -
L-tyrosine transport via diffusion (extracellular to periplasm) | L-Tyrosine [extracellular] -> L-Tyrosine [cytosol] | several | - | - | -
Nicotinamide Transport | Nicotinamide [extracellular] -> Nicotinamide [cytosol] | several | - | - | -
Pantothenate transport via diffusion (extracellular to periplasm) | PAN [extracellular] -> PAN [cytosol] | several | - | - | -
L-cysteine transport via diffusion (extracellular to periplasm) | L-Cysteine [extracellular] -> L-Cysteine [cytosol] | several | - | - | -
magnesium transport in/out via permease (no H+) | Mg [extracellular] -> Mg [cytosol] | several | 1.A.35.-.- | - | -
L-histidine transport via diffusion (extracellular to periplasm) | L-Histidine [extracellular] -> L-Histidine [cytosol] | several | - | - | -
L-lysine transport via diffusion (extracellular to periplasm) | L-Lysine [extracellular] -> L-Lysine [cytosol] | several | - | - | -
Trans-Rxnbwi-115362.Ce.Maizeexp.Val_Val | L-Valine [extracellular] -> L-Valine [cytosol] | several | - | - | -
L-arginine transport via diffusion (extracellular to periplasm) | L-Arginine [extracellular] -> L-Arginine [cytosol] | several | - | - | -
Hypoxanthine transport via diffusion (extracellular to periplasm) | HYXN [extracellular] -> HYXN [cytosol] | several | - | - | -
manganese transport in via permease (no H+) | Mn2+ [extracellular] -> Mn2+ [cytosol] | several | - | - | -
cytosine transport via diffusion (extracellular to periplasm) | Cytosine [extracellular] -> Cytosine [cytosol] | several | - | - | -
Folate Transport (Plasma Membrane) | Folate [extracellular] -> Folate [cytosol] | several | - | - | -
Trans-Rxnavi-26433.Ce.Brachyexp.2-Deoxyribose_2-Deoxyribose | Thyminose [extracellular] -> Thyminose [cytosol] | several | - | - | -
L-leucine transport via diffusion (extracellular to periplasm) | L-Leucine [extracellular] -> L-Leucine [cytosol] | several | - | - | -
chloride (Cl-1) transport via diffusion (extracellular to periplasm) | Cl- [extracellular] -> Cl- [cytosol] | several | - | - | -
L-isoleucine transport via diffusion (extracellular to periplasm) | L-Isoleucine [extracellular] -> L-Isoleucine [cytosol] | several | - | - | -
potassium transport via diffusion (extracellular to periplasm) | K+ [extracellular] -> K+ [cytosol] | several | 1.A.1.-.- | - | -
Riboflavin permease | Riboflavin [extracellular] -> Riboflavin [cytosol] | several | - | - | -
cobalt (Co+2) transport via diffusion (extracellular to periplasm) | Co2+ [extracellular] -> Co2+ [cytosol] | several | - | - | -
phosphate transport via diffusion (extracellular to periplasm) | Phosphate [extracellular] -> Phosphate [cytosol] | several | - | - | -
L-methionine transport via diffusion (extracellular to periplasm) | L-Methionine [extracellular] -> L-Methionine [cytosol] | several | - | - | -
Phosphate Transport In/Out Via Three Na+ Symporter | Phosphate [extracellular] + 3 Na+ [extracellular] -> Phosphate [cytosol] + 3 Na+ [cytosol] | several | 2.A.58.-.- | - | -
TRANS-RXN0-240.cp | BIOT [extracellular] -> BIOT [cytosol] | several | - | - | -
tryptophan uptake | L-Tryptophan [extracellular] -> L-Tryptophan [cytosol] | several | - | - | -
- | L-Glutamate [extracellular] + L-Proline [extracellular] -> L-Glutamate [cytosol] + L-Proline [cytosol] | several | - | - | -
L-glutamine transport via diffusion (extracellular to periplasm) | L-Glutamine [extracellular] -> L-Glutamine [cytosol] | several | - | - | -
Trans-Rxnbwi-115362.Ce.Maizeexp.Gly_Gly | Glycine [extracellular] -> Glycine [cytosol] | several | - | - | -
L-threonine transport via diffusion (extracellular to periplasm) | L-Threonine [extracellular] -> L-Threonine [cytosol] | several | - | - | -
aspartate-glutamate peroxisomal shuttle | L-Glutamate [extracellular] + L-Aspartate [extracellular] -> L-Glutamate [cytosol] + L-Aspartate [cytosol] | several | - | - | -
Trans-Rxnbwi-115362.Ce.Maizeexp.Asn_Asn | L-Asparagine [extracellular] -> L-Asparagine [cytosol] | several | - | - | -
L-serine transport via diffusion (extracellular to periplasm) | L-Serine [extracellular] -> L-Serine [cytosol] | several | - | - | -
L-phenylalanine transport via diffusion (extracellular to periplasm) | L-Phenylalanine [extracellular] -> L-Phenylalanine [cytosol] | several | - | - | -
D-Glucose Transport Via Pep:Pyr Pts | D-Glucose [extracellular] + Phosphoenolpyruvate [cytosol] -> Pyruvate [cytosol] + D-glucose-6-phosphate [cytosol] | several | - | - | -